Valine, leucine and isoleucine degradation in Levilactobacillus brevis
Subsystem of Lactobacillus brevis strain JK09-- (Tjmoutinho/Lactobacillus), a genome-scale metabolic model of Levilactobacillus brevis. It holds 4 reactions and 2 genes.
The model file names no subsystems; reactions are grouped by the subsystem or pathway that their identifiers have in BiGG, VMH, KEGG or MetaCyc, so a group may be only a fragment of its pathway.

1. (2S,3S)-3-hydroxy-2-methylbutanoyl-CoA:NAD+ oxidoreductase (rxn02933_c), EC 1.1.1.178, 1.1.1.35
   NAD + 2-methyl-3-hydroxy-butyryl-CoA ⇌ NADH + H+ + 2-Methylacetoacetyl-CoA  (cytosol)
   Genes: 1580_._132_._peg_._2119 or 1580_._132_._peg_._2119

2. acetyl-CoA:propanoyl-CoA 2-C-acetyltransferase (rxn00676_c), EC 2.3.1.16, 2.3.1.9
   Acetyl-CoA + Propionyl-CoA ⇌ CoA + 2-Methylacetoacetyl-CoA  (cytosol)
   Genes: 1580_._132_._peg_._1945

3. (2S,3S)-3-Hydroxy-2-methylbutanoyl-CoA hydro-liase (rxn02934_c), EC 4.2.1.17
   2-methyl-3-hydroxy-butyryl-CoA → H2O + Tiglyl-CoA  (cytosol)

4. L-leucine:NAD+ oxidoreductase(deaminating) (rxn00804_c), EC 1.4.1.9
   H2O + NAD + L-Leucine → NADH + NH3 + H+ + 4MOP  (cytosol)

Genes: 1580_._132_._peg_._2119, 1580_._132_._peg_._1945